A KEGG organism pathway
Organism: Borreliella burgdorferi JD1 (Prokaryotes > Bacteria > Spirochaetota > Borreliella)
The steps and any description are KEGG's general ones. This genome's genes are matched to them by orthology.
Only part of this genome's gene assignments is listed here.

[Genes]
- rrsB (BbuJD1_16SE): 16S ribosomal RNA [K01977]
- rplA (BbuJD1_0392): large subunit ribosomal protein L1 [K02863]
- rplK (BbuJD1_0393): large subunit ribosomal protein L11 [K02867]
- rplN (BbuJD1_0488): large subunit ribosomal protein L14 [K02874]
- rplO (BbuJD1_0497): large subunit ribosomal protein L15 [K02876]
- rplP (BbuJD1_0485): large subunit ribosomal protein L16 [K02878]
- rplQ (BbuJD1_0503): large subunit ribosomal protein L17 [K02879]
- rplR (BbuJD1_0494): large subunit ribosomal protein L18 [K02881]
- rplB (BbuJD1_0481): large subunit ribosomal protein L2 [K02886]
- rplT (BbuJD1_0188): large subunit ribosomal protein L20 [K02887]
- rplU (BbuJD1_0778): large subunit ribosomal protein L21 [K02888]
- rplV (BbuJD1_0483): large subunit ribosomal protein L22 [K02890]
- rplW (BbuJD1_0480): large subunit ribosomal protein L23 [K02892]
- rplX (BbuJD1_0489): large subunit ribosomal protein L24 [K02895]
- BbuJD1_0786: ribosomal protein L25, Ctc-form [K02897]
- rpmA (BbuJD1_0780): large subunit ribosomal protein L27 [K02899]
- rpmB (BbuJD1_0350): large subunit ribosomal protein L28 [K02902]
- rpmC (BbuJD1_0486): large subunit ribosomal protein L29 [K02904]
- rplC (BbuJD1_0478): large subunit ribosomal protein L3 [K02906]
- BbuJD1_0496: ribosomal protein L30 [K02907]
- rpmE (BbuJD1_0229): large subunit ribosomal protein L31 [K02909]
- rpmF (BbuJD1_0703): large subunit ribosomal protein L32 [K02911]
- rpmG (BbuJD1_0396): large subunit ribosomal protein L33 [K02913]
- rpmH (BbuJD1_0440): large subunit ribosomal protein L34 [K02914]
- rpmI (BbuJD1_0189): large subunit ribosomal protein L35 [K02916]
- rpmJ (BbuJD1_0499): large subunit ribosomal protein L36 [K02919]
- rplD (BbuJD1_0479): large subunit ribosomal protein L4 [K02926]
- rplL (BbuJD1_0390): large subunit ribosomal protein L7/L12 [K02935]
- rplI (BbuJD1_0112): large subunit ribosomal protein L9 [K02939]
- rpsK (BbuJD1_0501): small subunit ribosomal protein S11 [K02948]
- rpsL (BbuJD1_0387): small subunit ribosomal protein S12 [K02950]
- rpsM (BbuJD1_0500): small subunit ribosomal protein S13 [K02952]
- rpsN (BbuJD1_0491): small subunit ribosomal protein S14 [K02954]
- rpsO (BbuJD1_0804): small subunit ribosomal protein S15 [K02956]
- rpsP (BbuJD1_0695): small subunit ribosomal protein S16 [K02959]
- rpsQ (BbuJD1_0487): small subunit ribosomal protein S17 [K02961]
- rpsR (BbuJD1_0113): small subunit ribosomal protein S18 [K02963]
- rpsS (BbuJD1_0482): small subunit ribosomal protein S19 [K02965]
- rpsB (BbuJD1_0123): small subunit ribosomal protein S2 [K02967]
- rpsT (BbuJD1_0233): ribosomal protein S20 [K02968]
- rpsU (BbuJD1_0256): small subunit ribosomal protein S21 [K02970]
- rpsC (BbuJD1_0484): small subunit ribosomal protein S3 [K02982]
- rpsD (BbuJD1_0615): small subunit ribosomal protein S4 [K02986]
- rpsE (BbuJD1_0495): small subunit ribosomal protein S5 [K02988]
- rpsG (BbuJD1_0386): small subunit ribosomal protein S7 [K02992]
- rpsH (BbuJD1_0492): small subunit ribosomal protein S8 [K02994]
- rpsI (BbuJD1_0338): small subunit ribosomal protein S9 [K02996]

Name of this pathway: Ribosome - Borreliella burgdorferi JD1
KEGG pathway bbj03010
Class: Genetic Information Processing > Translation
